Organism: Homo sapiens
Category: Metabolic

Description:
A triglyceride (TG, triacylglycerol, TAG, or triacylglyceride) is an ester derived from glycerol and three fatty acids. Triglycerides are the main constituents of body fat in humans and other animals, as well as vegetable fat. They are also present in the blood to enable the bidirectional transference of adipose fat and blood glucose from the liver, and are a major component of human skin oils. (Wikipedia) De novo biosynthesis of triglycerides is also known as the phosphatidic acid pathway, and it is mainly associated with the liver and adipose tissue. All membrane-localized enzymes are coloured dark green in the image. First, dihydroxyacetone phosphate (or glycerone phosphate) from glycolysis is used by the cytosolic enzyme glycerol-3-phosphate dehydrogenase [NAD(+)] to synthesize sn-glycerol 3-phosphate. Second, the mitochondrial outer membrane enzyme glycerol-3-phosphate acyltransferase esterifies an acyl-group to the sn-1 position of sn-glycerol 3-phosphate to form 1-acyl-sn-glycerol 3-phosphate (lysophosphatidic acid or LPA). The next three steps are localized to the endoplasmic reticulum membrane. The enzyme 1-acyl-sn-glycerol-3-phosphate acyltransferase converts LPA into phosphatidic acid (1,2-diacyl-sn-glycerol 3-phosphate) by esterifying an acyl-group to the sn-2 position of the glycerol backbone. Next, magnesium-dependent phosphatidate phosphatase catalyzes the conversion of phosphatidic acid into diacylglycerol. Last, the enzyme diacylglycerol O-acyltransferase synthesizes triacylglycerol from diacylglycerol and a fatty acyl-CoA.

Proteins:
Glycerol-3-phosphate acyltransferase 1, mitochondrial (GPAM, Q9HCL2); Glycerol-3-phosphate dehydrogenase [NAD(+)], cytoplasmic (GPD1, P21695); 1-acyl-sn-glycerol-3-phosphate acyltransferase alpha (AGPAT1, Q99943); Diacylglycerol O-acyltransferase 1 (DGAT1, O75907); Phosphatidate phosphatase LPIN1 (LPIN1, Q14693)

Metabolites:
Coenzyme A; DG(22:2(13Z,16Z)/20:1(11Z)/0:0); Dihydroxyacetone phosphate; Docosadienoyl-CoA; Glycerol 3-phosphate; Gondoyl-CoA; Hydrogen Ion; LPA(22:2(13Z,16Z)/0:0); NAD; NADH; PA(22:2(13Z,16Z)/20:1(11Z)); Phosphate; Stearidonoyl-CoA; TG(22:2(13Z,16Z)/20:1(11Z)/18:4(6Z,9Z,12Z,15Z)); Water

Reactions and transport:
1. NADH + Dihydroxyacetone phosphate + Hydrogen Ion => NAD + Glycerol 3-phosphate; catalysed by Glycerol-3-phosphate dehydrogenase [NAD(+)], cytoplasmic (GPD1)
2. Docosadienoyl-CoA + Glycerol 3-phosphate => Coenzyme A + LPA(22:2(13Z,16Z)/0:0); catalysed by Glycerol-3-phosphate acyltransferase 1, mitochondrial (GPAM)
3. Gondoyl-CoA + LPA(22:2(13Z,16Z)/0:0) => Coenzyme A + PA(22:2(13Z,16Z)/20:1(11Z)); catalysed by 1-acyl-sn-glycerol-3-phosphate acyltransferase alpha (AGPAT1)
4. Water + PA(22:2(13Z,16Z)/20:1(11Z)) => DG(22:2(13Z,16Z)/20:1(11Z)/0:0) + Phosphate; catalysed by Phosphatidate phosphatase LPIN1 (LPIN1)
5. DG(22:2(13Z,16Z)/20:1(11Z)/0:0) + Stearidonoyl-CoA => Coenzyme A + TG(22:2(13Z,16Z)/20:1(11Z)/18:4(6Z,9Z,12Z,15Z)); catalysed by Diacylglycerol O-acyltransferase 1 (DGAT1)

Linked pathways:
Glycolysis via Dihydroxyacetone phosphate

References:
PMID 18238778, PMID 21873652, PMID 16214399, PMID 8944226, PMID 24549054, PMID 7772607, PMID 14702039, PMID 17974005

Pathway: De Novo Triacylglycerol Biosynthesis TG(22:2(13Z,16Z)/20:1(11Z)/18:4(6Z,9Z,12Z,15Z)) (SMP0025078, PW025953)